One subsystem of EMBL GEMs Leptotrichia goodfellowii DSM 19756, a genome-scale metabolic model of Leptotrichia goodfellowii DSM 19756: 3 reactions and 1 gene.
The model file names no subsystems; reactions are grouped by the subsystem or pathway that their identifiers have in BiGG, VMH, KEGG or MetaCyc, so a group may be only a fragment of its pathway.

1. Allantoinase, EC 3.5.2.5
   Allantoin + H2O -> Allantoate + H+  (cytosol)

2. Carbamate kinase, EC 2.7.2.2
   ATP + CO2 + Ammonium <-> ADP + Carbamoyl phosphate + 2 H+  (cytosol)
   Genes: WP_026737706.1

3. Oxamate transcarbamoylase, EC 2.1.3.5
   Oxalureate + Phosphate -> Carbamoyl phosphate + Oxamate  (cytosol)

Subsystem: Nitrogen metabolism